Path2Models BMID000000140469: Selenocompound metabolism
Organism: Synechocystis sp. PCC 6803
8 reactions and 6 genes.
The model assigns no subsystems; reactions are grouped by the KEGG pathway of their KEGG reaction, so a group may be only a fragment of its pathway. Arrows are two-way because the pipeline did not curate directions.

1. Hydrogen selenide:NADP+ oxidoreductase (MNXR15372_i), EC 1.8.1.2, 1.8.1.9
   2 H(+) + 3 H2O + 3 NADP(+) + hydrogen selenide <=> 5 H(+) + selenous acid + 3 NADPH  (intracellular)
   Genes: slr0600

2. R09367 (MNXR61124_i)
   H(+) + selenous acid + 4 glutathione <=> glutathione disulfide(2-) + 3 H2O + selenodiglutathione(2-)  (intracellular)

3. L-selenocysteine selenide-lyase (L-alanine-forming) (MNXR57189_i), EC 4.4.1.16
   H(+) + L-alanine zwitterion + an oxidized electron acceptor + hydrogen selenide <=> AH2 + L-selenocysteine zwitterion  (intracellular)
   Genes: slr0077

4. ATP:selenate adenylyltransferase (MNXR55908_i), EC 2.7.7.4
   2 H(+) + selenic acid + ATP <=> 2 H(+) + diphosphate(3-) + adenosine 5'-phosphoselenate  (intracellular)
   Genes: slr1165 or MetaCyc_GJOT_1783_MONOMER

5. Selenomethionine:tRNAMet ligase (AMP-forming) (MNXR59708_i), EC 6.1.1.10
   diphosphate(3-) + AMP + Sem-tRNA(Met) <=> L-selenomethionine + ATP + tRNA(Met)  (intracellular)
   Genes: slr0649

6. 5-methyltetrahydropteroyltri-L-glutamate:L-selenohomocysteine Se-methyltransferase (MNXR61122_i), EC 2.1.1.13, 2.1.1.14
   5 H(+) + L-selenomethionine + tetrahydropteroyltri-L-glutamate(4-) <=> 5 H(+) + selenohomocysteine + 5-methyltetrahydropteroyltri-L-glutamate(4-)  (intracellular)
   Genes: slr0212

7. Se-methyl-L-selenocysteine methaneselenol-lyase (deaminating; pyruvate-forming) (MNXR61123_i), EC 4.4.1.16
   H2O + Se-methyl-L-selenocysteine zwitterion <=> NH4(+) + pyruvate + methylselenol  (intracellular)
   Genes: slr0077

8. methaneselenol:NADP+ oxidoreductase (MNXR61128_i), EC 1.8.1.9
   2 H2O + 2 NADP(+) + methylselenol <=> 2 H(+) + Methylselenic acid + 2 NADPH  (intracellular)
   Genes: slr0600